Generated by homology with MetaCyc database (JunGeng/Microbiota-D3): genome-scale metabolic model of Pseudocoprococcus catus
File Coprococcus_catus_Metacyc.xml in the GitHub repository JunGeng/Microbiota-D3.
This file was generated using the exportModel function in RAVEN Toolbox 2.0 and OutputSBML in libSBML

The model has 595 reactions, 887 metabolites and 603 genes. Metabolites by compartment: system 887.

Subsystems (reactions, genes):
- Reactions with no subsystem: 193, 245
- tRNA charging: 15, 15
- Bifidobacterium shunt: 10, 13
- cob(II)yrinate a,c-diamide biosynthesis I (early cobalt insertion): 10, 9
- glycolysis III (from glucose): 9, 12
- heterolactic fermentation: 8, 13
- purine nucleobases degradation II (anaerobic): 8, 14
- glycolysis I (from glucose 6-phosphate): 8, 11
- palmitate biosynthesis I (animals and fungi): 8, 3
- palmitate biosynthesis II (bacteria and plants): 8, 3
- gluconeogenesis I: 7, 8
- gluconeogenesis III: 7, 9
- glycolysis II (from fructose 6-phosphate): 7, 9
- glycolysis IV (plant cytosol): 7, 9
- flavin biosynthesis I (bacteria and plants): 6, 6
- flavin biosynthesis III (fungi): 6, 6
- folate transformations II: 6, 5
- formaldehyde assimilation III (dihydroxyacetone cycle): 6, 6
- gluconeogenesis II (Methanobacterium thermoautotrophicum): 6, 9
- L-lysine biosynthesis I: 6, 7
- L-lysine biosynthesis II: 6, 7
- L-lysine biosynthesis VI: 6, 7
- L-glutamate degradation V (via hydroxyglutarate): 6, 11
- L-lysine fermentation to acetate and butanoate: 6, 14
- superpathway of glucose and xylose degradation: 5, 7
- UDP-N-acetyl-D-glucosamine biosynthesis I: 5, 5
- L-histidine biosynthesis: 5, 5
- methylerythritol phosphate pathway I: 5, 6
- purine nucleobases degradation I (anaerobic): 5, 9
- N10-formyl-tetrahydrofolate biosynthesis: 5, 4
- folate transformations I: 5, 4
- glycerol degradation to butanol: 5, 5
- TCA cycle V (2-oxoglutarate:ferredoxin oxidoreductase): 5, 6
- mixed acid fermentation: 5, 7
- reductive acetyl coenzyme A pathway I (homoacetogenic bacteria): 5, 5
- L-arginine biosynthesis IV (archaebacteria): 5, 6
- Calvin-Benson-Bassham cycle: 5, 5
- glycolysis V (Pyrococcus): 5, 7
- molybdenum cofactor biosynthesis: 5, 6
- L-lysine biosynthesis III: 5, 6
- UDP-N-acetylmuramoyl-pentapeptide biosynthesis II (lysine-containing): 5, 6
- pyruvate fermentation to butanoate: 5, 10
- L-arginine biosynthesis II (acetyl cycle): 5, 6
- 3-hydroxypropanoate/4-hydroxybutanate cycle: 5, 11
- pyruvate fermentation to hexanol (engineered): 5, 8
- gallate degradation III (anaerobic): 5, 9
- poly(ribitol phosphate) wall teichoic acid biosynthesis I (B. subtilis): 5, 5
- thiamine salvage IV (yeast): 5, 3
- UDP-N-acetyl-D-galactosamine biosynthesis III: 4, 4
- UDP-N-acetyl-D-glucosamine biosynthesis II: 4, 5
- NAD de novo biosynthesis I (from aspartate): 4, 4
- 5-aminoimidazole ribonucleotide biosynthesis I: 4, 4
- ppGpp biosynthesis: 4, 2
- 1,3-propanediol biosynthesis (engineered): 4, 7
- UDP-N-acetyl-D-galactosamine biosynthesis II: 4, 5
- sucrose biosynthesis I (from photosynthesis): 4, 5
- D-galactose degradation I (Leloir pathway): 4, 4
- D-galactose degradation V (Leloir pathway): 4, 4
- TCA cycle I (prokaryotic): 4, 4
- TCA cycle IV (2-oxoglutarate decarboxylase): 4, 4
- TCA cycle VII (acetate-producers): 4, 4
- TCA cycle VIII (helicobacter): 4, 5
- methylaspartate cycle: 4, 4
- partial TCA cycle (obligate autotrophs): 4, 4
- flavin biosynthesis II (archaea): 4, 6
- formaldehyde assimilation II (assimilatory RuMP Cycle): 4, 6
- thiazole biosynthesis I (facultative anaerobic bacteria): 4, 6
- thiazole biosynthesis II (aerobic bacteria): 4, 5
- methylerythritol phosphate pathway II: 4, 5
- pyrimidine deoxyribonucleotides de novo biosynthesis I: 4, 3
- superpathway of pyrimidine deoxyribonucleotides de novo biosynthesis (E. coli): 4, 3
- pyrimidine deoxyribonucleotides biosynthesis from CTP: 4, 3
- dTDP-L-rhamnose biosynthesis: 4, 4
- siroheme biosynthesis: 4, 1
- UMP biosynthesis III: 4, 7
- type I lipoteichoic acid biosynthesis (S. aureus): 4, 4
- UDP-N-acetylmuramoyl-pentapeptide biosynthesis III (meso-diaminopimelate containing): 4, 5
- ethylene biosynthesis V (engineered): 4, 4
- chorismate biosynthesis from 3-dehydroquinate: 4, 4
- bile acids degradation: 4, 2
- spermidine biosynthesis II: 4, 4
- L-arginine biosynthesis I (via L-ornithine): 4, 5
- L-arginine biosynthesis III (via N-acetyl-L-citrulline): 4, 5
- crotonate fermentation (to acetate and cyclohexane carboxylate): 4, 9
- pyruvate fermentation to butanol I: 4, 9
- anhydromuropeptides recycling I: 4, 4
- 4-aminobutanoate degradation V: 4, 6
- succinate fermentation to butanoate: 4, 6
- Rubisco shunt: 4, 4
- poly(3-O-beta-D-glucopyranosyl-N-acetylgalactosamine 1-phosphate) wall teichoic acid biosynthesis: 4, 3
- phosalacine biosynthesis: 4, 3
- thiamine formation from pyrithiamine and oxythiamine (yeast): 4, 2
- pyruvate fermentation to propanoate II (acrylate pathway): 3, 3
- nicotine biosynthesis: 3, 3
- superpathway of nicotine biosynthesis: 3, 3
- adenine salvage: 3, 3
- formaldehyde assimilation I (serine pathway): 3, 3
- guanosine ribonucleotides de novo biosynthesis: 3, 4
- 5-aminoimidazole ribonucleotide biosynthesis II: 3, 4
- superpathway of 5-aminoimidazole ribonucleotide biosynthesis: 3, 4
- CDP-diacylglycerol biosynthesis III: 3, 3
- glucosylglycerol biosynthesis: 3, 4
- glycogen degradation I: 3, 3
- sucrose biosynthesis II: 3, 4
- starch biosynthesis: 3, 5
- Entner-Doudoroff pathway I: 3, 3
- TCA cycle II (plants and fungi): 3, 3
- incomplete reductive TCA cycle: 3, 5
- reductive TCA cycle I: 3, 4
- L-isoleucine biosynthesis I (from threonine): 3, 6
- formate assimilation into 5,10-methylenetetrahydrofolate: 3, 2
- NAD/NADP-NADH/NADPH cytosolic interconversion (yeast): 3, 3
- ethanolamine utilization: 3, 5
- pyrimidine deoxyribonucleotides de novo biosynthesis II: 3, 3
- pyrimidine deoxyribonucleotides de novo biosynthesis III: 3, 2
- pyrimidine deoxyribonucleotide phosphorylation: 3, 2
- pyrimidine deoxyribonucleotides de novo biosynthesis IV: 3, 2
- dTDP-3-acetamido-3,6-dideoxy-alpha-D-glucose biosynthesis: 3, 3
- dTDP-3-acetamido-alpha-D-fucose biosynthesis: 3, 3
- dTDP-4-O-demethyl-beta-L-noviose biosynthesis: 3, 3
- dTDP-D-ravidosamine and dTDP-4-acetyl-D-ravidosamine biosynthesis: 3, 3
- dTDP-L-daunosamine biosynthesis: 3, 3
- dTDP-alpha-D-mycaminose biosynthesis: 3, 3
- factor 430 biosynthesis: 3, 1
- UMP biosynthesis I: 3, 4
- UMP biosynthesis II: 3, 4
- UDP-N-acetylmuramoyl-pentapeptide biosynthesis I (meso-diaminopimelate containing): 3, 4
- UTP and CTP de novo biosynthesis: 3, 3
- urea cycle: 3, 3
- adenosine ribonucleotides de novo biosynthesis: 3, 3
- anaerobic energy metabolism (invertebrates, cytosol): 3, 3
- inosine-5'-phosphate biosynthesis II: 3, 4
- oleate biosynthesis IV (anaerobic): 3, 1
- acetyl-CoA fermentation to butanoate II: 3, 4
- glutaryl-CoA degradation: 3, 8
- pyruvate fermentation to acetone: 3, 7
- pyruvate fermentation to butanol II (engineered): 3, 8
- L-isoleucine biosynthesis II: 3, 8
- superpathway of fermentation (Chlamydomonas reinhardtii): 3, 7
- (5Z)-dodecenoate biosynthesis I: 3, 3
- (5Z)-dodecenoate biosynthesis II: 3, 3
- nicotine degradation II (pyrrolidine pathway): 3, 1
- 1-butanol autotrophic biosynthesis (engineered): 3, 3
- poly(ribitol phosphate) wall teichoic acid biosynthesis II (S. aureus): 3, 3
- tetrapyrrole biosynthesis I (from glutamate): 3, 3
- benzoyl-CoA degradation III (anaerobic): 3, 2
- phosphinothricin tripeptide biosynthesis: 3, 2
- CMP-legionaminate biosynthesis I: 2, 2
- L-methionine biosynthesis I: 2, 2
- fructoselysine and psicoselysine degradation: 2, 2
- adenosine nucleotides degradation I: 2, 5
- adenosine nucleotides degradation II: 2, 5
- guanosine nucleotides degradation II: 2, 7
- guanosine nucleotides degradation III: 2, 7
- 1,2-propanediol biosynthesis from lactate (engineered): 2, 1
- tetrahydrofolate biosynthesis: 2, 2
- 6-hydroxymethyl-dihydropterin diphosphate biosynthesis I: 2, 2
- 6-hydroxymethyl-dihydropterin diphosphate biosynthesis III (Chlamydia): 2, 2
- 6-hydroxymethyl-dihydropterin diphosphate biosynthesis IV (Plasmodium): 2, 2
- toxoflavin biosynthesis: 2, 4
- drosopterin and aurodrosopterin biosynthesis: 2, 2
- tRNA-uridine 2-thiolation (yeast mitochondria): 2, 3
- all-trans-farnesol biosynthesis: 2, 1
- bisabolene biosynthesis (engineered): 2, 1
- stellatic acid biosynthesis: 2, 1
- trans, trans-farnesyl diphosphate biosynthesis: 2, 1
- purine deoxyribonucleosides salvage: 2, 2
- folate polyglutamylation: 2, 2
- glycine betaine degradation I: 2, 2
- rhizocticin A and B biosynthesis: 2, 1
- CDP-diacylglycerol biosynthesis I: 2, 2
- CDP-diacylglycerol biosynthesis II: 2, 2
- L-citrulline biosynthesis: 2, 2
- phytate degradation I: 2, 1
- GDP-glucose biosynthesis: 2, 2
- glucose and glucose-1-phosphate degradation: 2, 2
- sucrose degradation III (sucrose invertase): 2, 3
- trehalose degradation V: 2, 2
- glycogen biosynthesis I (from ADP-D-Glucose): 2, 3
- tetrahydrofolate salvage from 5,10-methenyltetrahydrofolate: 2, 2
- mycolyl-arabinogalactan-peptidoglycan complex biosynthesis: 2, 2
- superpathway of UDP-glucose-derived O-antigen building blocks biosynthesis: 2, 2
- L-ascorbate degradation I (bacterial, anaerobic): 2, 2
- D-galactose detoxification: 2, 2
- stachyose degradation: 2, 2
- TCA cycle III (animals): 2, 2
- reductive TCA cycle II: 2, 3
- superpathway of glyoxylate cycle and fatty acid degradation: 2, 2
- L-methionine degradation II: 2, 2
- L-threonine degradation I: 2, 2
- flavin biosynthesis IV (mammalian): 2, 1
- tRNA-uridine 2-thiolation (bacteria): 2, 3
- dTDP-6-deoxy-alpha-D-allose biosynthesis: 2, 2
- dTDP-D-beta-fucofuranose biosynthesis: 2, 2
- dTDP-D-desosamine biosynthesis: 2, 2
- dTDP-D-forosamine biosynthesis: 2, 2
- dTDP-D-olivose, dTDP-D-oliose and dTDP-D-mycarose biosynthesis: 2, 2
- dTDP-L-megosamine biosynthesis: 2, 2
- dTDP-L-mycarose biosynthesis: 2, 2
- dTDP-L-olivose biosynthesis: 2, 2
- dTDP-N-acetylthomosamine biosynthesis: 2, 2
- dTDP-N-acetylviosamine biosynthesis: 2, 2
- dTDP-beta-L-4-epi-vancosamine biosynthesis: 2, 2
- dTDP-beta-L-digitoxose biosynthesis: 2, 2
- 3-chlorocatechol degradation I (ortho): 2, 1
- 3-dehydroquinate biosynthesis I: 2, 2
- adenosylcobalamin salvage from cobalamin: 2, 3
- cobalamin salvage (eukaryotic): 2, 3
- L-glutamine biosynthesis III: 2, 2
- L-phenylalanine biosynthesis I: 2, 1
- L-tyrosine biosynthesis II: 2, 2
- bacilysin biosynthesis: 2, 2
- L-citrulline degradation: 2, 2
- guadinomine B biosynthesis: 2, 2
- CMP phosphorylation: 2, 2
- cardiolipin biosynthesis I: 2, 2
- 3-dehydroquinate biosynthesis II (archaea): 2, 2
- L-homoserine biosynthesis: 2, 2
- L-methionine biosynthesis IV (archaea): 2, 2
- ectoine biosynthesis: 2, 2
- grixazone biosynthesis: 2, 2
- norspermidine biosynthesis: 2, 2
- nitric oxide biosynthesis II (mammals): 2, 2
- CDP-D-mannitol biosynthesis: 2, 3
- C4 photosynthetic carbon assimilation cycle, NAD-ME type: 2, 2
- C4 photosynthetic carbon assimilation cycle, PEPCK type: 2, 2
- inosine-5'-phosphate biosynthesis I: 2, 2
- inosine-5'-phosphate biosynthesis III: 2, 2
- L-arginine degradation IV (arginine decarboxylase/agmatine deiminase pathway): 2, 2
- putrescine biosynthesis II: 2, 2
- (R)- and (S)-3-hydroxybutanoate biosynthesis (engineered): 2, 5
- 2-methylpropene degradation: 2, 5
- acetoacetate degradation (to acetyl CoA): 2, 7
- isopropanol biosynthesis (engineered): 2, 5
- methyl tert-butyl ether degradation: 2, 5
- L-isoleucine biosynthesis III: 2, 5
- L-valine biosynthesis: 2, 5
- pyruvate fermentation to isobutanol (engineered): 2, 5
- acetate and ATP formation from acetyl-CoA I: 2, 4
- acetylene degradation: 2, 4
- methanogenesis from acetate: 2, 4
- pyruvate fermentation to acetate II: 2, 4
- pyruvate fermentation to acetate IV: 2, 4
- palmitoleate biosynthesis I (from (5Z)-dodec-5-enoate): 2, 1
- nicotine degradation IV: 2, 1
- di-trans,poly-cis-undecaprenyl phosphate biosynthesis: 2, 2
- 3-methylbutanol biosynthesis (engineered): 2, 4
- L-leucine biosynthesis: 2, 4
- Entner-Doudoroff pathway III (semi-phosphorylative): 2, 2
- photosynthetic 3-hydroxybutanoate biosynthesis (engineered): 2, 2
- cob(II)yrinate a,c-diamide biosynthesis II (late cobalt incorporation): 2, 1
- fatty acid biosynthesis initiation I: 2, 2
- octanoyl-[acyl-carrier protein] biosynthesis (mitochondria, yeast): 2, 3
- zwittermicin A biosynthesis: 2, 2
- 8-amino-7-oxononanoate biosynthesis I: 2, 1
- poly(glycerol phosphate) wall teichoic acid biosynthesis: 2, 2
- glutaminyl-tRNAgln biosynthesis via transamidation: 2, 3
- L-lysine biosynthesis V: 2, 2
- queuosine biosynthesis: 2, 2
- nickel cofactor biosynthesis: 2, 2
- teichuronic acid biosynthesis (B. subtilis 168): 2, 2
- pentose phosphate pathway (non-oxidative branch): 2, 2
- NAD biosynthesis from 2-amino-3-carboxymuconate semialdehyde: 2, 2
- 4-amino-2-methyl-5-diphosphomethylpyrimidine biosynthesis (yeast): 2, 3
- hydroxymethylpyrimidine salvage: 2, 1
- L-cysteine biosynthesis IX (Trichomonas vaginalis): 2, 2
- L-serine biosynthesis I: 2, 2
- iso-bile acids biosynthesis II: 2, 1
- thiamine salvage II: 2, 2
- chitin biosynthesis: 2, 3
- sucrose degradation II (sucrose synthase): 2, 3
- sucrose degradation IV (sucrose phosphorylase): 2, 3
- formaldehyde oxidation VII (THF pathway): 2, 1
- hydrogen sulfide biosynthesis II (mammalian): 1, 1
- L-lactaldehyde degradation (anaerobic): 1, 1
- pyruvate fermentation to lactate: 1, 3
- adenine and adenosine salvage III: 1, 1
- bacimethrin and bacimethrin pyrophosphate biosynthesis: 1, 1
- L-serine biosynthesis II: 1, 1
- [2Fe-2S] iron-sulfur cluster biosynthesis: 1, 2
- caffeine degradation III (bacteria, via demethylation): 1, 5
- guanosine nucleotides degradation I: 1, 5
- inosine 5'-phosphate degradation: 1, 5
- theophylline degradation: 1, 5
- 3,8-divinyl-chlorophyllide a biosynthesis II (anaerobic): 1, 1
- heme b biosynthesis II (anaerobic): 1, 1
- 6-hydroxymethyl-dihydropterin diphosphate biosynthesis II (Methanocaldococcus): 1, 1
- 6-hydroxymethyl-dihydropterin diphosphate biosynthesis V (Pyrococcus): 1, 1
- guanine and guanosine salvage: 1, 1
- guanine and guanosine salvage II: 1, 1
- erythro-tetrahydrobiopterin biosynthesis I: 1, 1
- erythro-tetrahydrobiopterin biosynthesis II: 1, 1
- preQ0 biosynthesis: 1, 1
- tetrahydromonapterin biosynthesis: 1, 1
- threo-tetrahydrobiopterin biosynthesis: 1, 1
- (3R)-linalool biosynthesis: 1, 1
- (3S)-linalool biosynthesis: 1, 1
- geranyl diphosphate biosynthesis: 1, 1
- ipsdienol biosynthesis: 1, 1
- linalool biosynthesis I: 1, 1
- mono-trans, poly-cis decaprenyl phosphate biosynthesis: 1, 1
- viridicatumtoxin biosynthesis: 1, 1
- methylglyoxal degradation I: 1, 1
- glycine betaine degradation II (mammalian): 1, 1
- glycine biosynthesis I: 1, 1
- photorespiration: 1, 1
- glycolate and glyoxylate degradation I: 1, 2
- glycolate and glyoxylate degradation II: 1, 2
- glycolate and glyoxylate degradation III: 1, 2
- muropeptide degradation: 1, 1
- glycerol degradation I: 1, 1
- L-Ndelta-acetylornithine biosynthesis: 1, 1
- L-ornithine biosynthesis II: 1, 1
- L-proline biosynthesis I: 1, 1
- L-proline biosynthesis III: 1, 1
- L-glutamate biosynthesis IV: 1, 2
- ammonia assimilation cycle I: 1, 2
- trehalose degradation I (low osmolarity): 1, 1
- trehalose degradation II (cytosolic): 1, 1
- trehalose degradation IV: 1, 1
- aminopropylcadaverine biosynthesis: 1, 1
- O-antigen building blocks biosynthesis (E. coli): 1, 1
- UDP-alpha-D-galactofuranose biosynthesis: 1, 1
- anaerobic energy metabolism (invertebrates, mitochondrial): 1, 1
- pyruvate fermentation to propanoate I: 1, 1
- D-serine degradation: 1, 1
- L-cysteine degradation II: 1, 1
- L-methionine biosynthesis II (plants): 1, 1
- L-serine degradation: 1, 1
- L-tryptophan degradation II (via pyruvate): 1, 1
- felinine and 3-methyl-3-sulfanylbutan-1-ol biosynthesis: 1, 1
- glutathione-mediated detoxification I: 1, 1
- L-cysteine biosynthesis III (from L-homocysteine): 1, 1
- hypoglycin biosynthesis: 1, 1
- methyl phomopsenoate biosynthesis: 1, 1
- carbon tetrachloride degradation II: 1, 2
- pyruvate fermentation to acetate VIII: 1, 1
- naphthalene degradation (anaerobic): 1, 1
- L-alanine biosynthesis III: 1, 2
- tRNA-uridine 2-thiolation (cytoplasmic): 1, 2
- tRNA-uridine 2-thiolation (mammalian mitochondria): 1, 2
- tRNA-uridine 2-thiolation (thermophilic bacteria): 1, 2
- D-allose degradation: 1, 1
- pyridoxal 5'-phosphate biosynthesis I: 1, 2
- pyrimidine deoxyribonucleotides dephosphorylation: 1, 1
- DIBOA-glucoside biosynthesis: 1, 1
- L-tryptophan biosynthesis: 1, 1
- oxalate degradation II: 1, 1
- ecdysteroid metabolism (arthropods): 1, 1
- phosphatidate metabolism, as a signaling molecule: 1, 1
- guanosine deoxyribonucleotides de novo biosynthesis I: 1, 1
- guanosine deoxyribonucleotides de novo biosynthesis II: 1, 1
- 2'-deoxy-alpha-D-ribose 1-phosphate degradation: 1, 1
- 4-chlorocatechol degradation: 1, 1
- chlorosalicylate degradation: 1, 1
- 3,4,6-trichlorocatechol degradation: 1, 1
- 4,5-dichlorocatechol degradation: 1, 1
- N6-L-threonylcarbamoyladenosine37-modified tRNA biosynthesis: 1, 1
- 3-chlorocatechol degradation II (ortho): 1, 1
- 2-chloroacrylate degradation I: 1, 1
- UTP and CTP dephosphorylation I: 1, 1
- UTP and CTP dephosphorylation II: 1, 1
- glyoxylate cycle: 1, 1
- L-phenylalanine biosynthesis II: 1, 1
- L-tyrosine biosynthesis I: 1, 1
- L-tyrosine biosynthesis III: 1, 1
- salinosporamide A biosynthesis: 1, 1
- allantoin degradation IV (anaerobic): 1, 1
- tunicamycin biosynthesis: 1, 1
- L-asparagine biosynthesis II: 1, 1
- parathion degradation: 1, 1
- superpathway of dTDP-glucose-derived O-antigen building blocks biosynthesis: 1, 1
- D-galacturonate degradation I: 1, 1
- fatty acid salvage: 1, 1
- staphyloxanthin biosynthesis: 1, 1
- trehalose degradation VI (periplasmic): 1, 1
- L-alanine biosynthesis I: 1, 1
- L-alanine degradation I: 1, 1
- L-alanine biosynthesis II: 1, 1
- L-alanine degradation II (to D-lactate): 1, 1
- L-alanine degradation III: 1, 1
- (aminomethyl)phosphonate degradation: 1, 1
- adenine and adenosine salvage I: 1, 1
- adenine and adenosine salvage II: 1, 1
- glyphosate degradation III: 1, 1
- L-cysteine biosynthesis I: 1, 1
- L-ornithine biosynthesis I: 1, 1
- ethylmalonyl-CoA pathway: 1, 2
- isoprene biosynthesis II (engineered): 1, 2
- ketogenesis: 1, 2
- ketolysis: 1, 2
- mevalonate pathway I: 1, 2
- mevalonate pathway II (archaea): 1, 2
- mevalonate pathway III (archaea): 1, 2
- polyhydroxybutanoate biosynthesis: 1, 2
- L-isoleucine biosynthesis IV: 1, 4
- pyruvate fermentation to (R)-acetoin I: 1, 4
- pyruvate fermentation to (R)-acetoin II: 1, 4
- pyruvate fermentation to (S)-acetoin: 1, 4
- protein N-glycosylation (bacterial): 1, 1
- glycine degradation (Stickland reaction): 1, 1
- daidzin and daidzein degradation: 1, 1
- fatty acid elongation -- saturated: 1, 2
- S-methyl-5-thio-alpha-D-ribose 1-phosphate degradation I: 1, 1
- nicotine degradation I (pyridine pathway): 1, 1
- D-serine metabolism: 1, 1
- vancomycin resistance II: 1, 1
- cis-vaccenate biosynthesis: 1, 1
- peptidoglycan biosynthesis II (staphylococci): 1, 1
- peptidoglycan biosynthesis IV (Enterococcus faecium): 1, 1
- 3-hydroxypropanoate cycle: 1, 2
- glyoxylate assimilation: 1, 2
- uracil degradation III: 1, 2
- fatty acid biosynthesis initiation II: 1, 1
- superpathway of fatty acid biosynthesis initiation (E. coli): 1, 1
- myo-inositol degradation I: 1, 1
- aminopropanol phosphate biosynthesis I: 1, 1
- crotonyl-CoA/ethylmalonyl-CoA/hydroxybutyryl-CoA cycle (engineered): 1, 1
- NADH repair: 1, 1
- androstenedione degradation: 1, 1
- aerobic respiration I (cytochrome c): 1, 1
- aerobic respiration II (cytochrome c) (yeast): 1, 1
- ammonia oxidation IV (autotrophic ammonia oxidizers): 1, 1
- stearate biosynthesis II (bacteria and plants): 1, 1
- stearate biosynthesis III (fungi): 1, 1
- gondoate biosynthesis (anaerobic): 1, 1
- vitamin B6 degradation: 1, 1
- L-asparagine degradation III (mammalian): 1, 1
- L-aspartate biosynthesis: 1, 1
- L-aspartate degradation I: 1, 1
- L-aspartate degradation II: 1, 1
- L-glutamate degradation II: 1, 1
- base-degraded thiamine salvage: 1, 1
- methylglyoxal degradation VI: 1, 2
- fatty acid biosynthesis (plant mitochondria): 1, 1
- mupirocin biosynthesis: 1, 1
- peptidoglycan biosynthesis V (beta-lactam resistance): 1, 2
- L-glutamate degradation VII (to butanoate): 1, 3
- hydrogen production III: 1, 3
- hydrogen production VI: 1, 3
- hydrogen production VIII: 1, 3
- methanofuran biosynthesis: 1, 1
- gallate biosynthesis: 1, 1
- quinate degradation I: 1, 1
- quinate degradation II: 1, 1
- Entner-Doudoroff pathway II (non-phosphorylative): 1, 1
- melamine degradation: 1, 1
- juvenile hormone III biosynthesis I: 1, 1
- fatty acid beta-oxidation (peroxisome, yeast): 1, 2
- fatty acid beta-oxidation VI (peroxisome): 1, 2
- polyhydroxydecanoate biosynthesis: 1, 2
- unsaturated, even numbered fatty acid beta-oxidation: 1, 2
- 4-coumarate degradation (anaerobic): 1, 2
- 4-ethylphenol degradation (anaerobic): 1, 2
- phenol degradation II (anaerobic): 1, 2
- nicotinate degradation III: 1, 1
- glutathione-mediated detoxification II: 1, 1
- L-selenocysteine biosynthesis I (bacteria): 1, 1
- L-selenocysteine biosynthesis II (archaea and eukaryotes): 1, 1
- gamma-glutamyl cycle: 1, 1
- glutathione degradation (DUG pathway - yeast): 1, 1
- adenosylcobinamide-GDP biosynthesis from cobyrinate a,c-diamide: 1, 1
- adenosylcobinamideGDP salvage from cobinamide II: 1, 1
- superpathway of adenosylcobalamin salvage from cobinamide II: 1, 1
- limonene degradation III (to perillate): 1, 9
- cis-zeatin biosynthesis: 1, 1
- L-asparagine biosynthesis III (tRNA-dependent): 1, 1
- peptidoglycan cross-bridge biosynthesis II (E. faecium): 1, 1
- 2-methylcitrate cycle I: 1, 1
- 2-methylcitrate cycle II: 1, 1
- fructose degradation: 1, 1
- benzoyl-CoA degradation II (anaerobic): 1, 1
- ATP biosynthesis: 1, 5
- 5-methoxybenzimidazolyl adenosylcobamide biosynthesis from adenosylcobinamide-GDP: 1, 1
- 3,6-anhydro-alpha-L-galactopyranose degradation: 1, 1
- 4-deoxy-L-threo-hex-4-enopyranuronate degradation: 1, 1
- cellulose degradation II (fungi): 1, 1
- alginate biosynthesis II (bacterial): 1, 4
- D-threonate degradation: 1, 1
- 1,4-dichlorobenzene degradation: 1, 1
- pentose phosphate pathway (partial): 1, 1
- L-cysteine biosynthesis VI (from L-methionine): 1, 1
- S-adenosyl-L-methionine cycle I: 1, 1
- autoinducer AI-2 biosynthesis I: 1, 1
- autoinducer AI-2 biosynthesis II (Vibrio): 1, 1
- ribose phosphorylation: 1, 1
- 5,6-dimethylbenzimidazole biosynthesis I (aerobic): 1, 1
- roseoflavin biosynthesis: 1, 1
- oleandomycin activation/inactivation: 1, 4
- benzoate fermentation (to acetate and cyclohexane carboxylate): 1, 1
- nucleoside and nucleotide degradation (archaea): 1, 1
- pyrimidine ribonucleosides degradation: 1, 1
- (R)-cysteate degradation: 1, 1
- coenzyme M biosynthesis I: 1, 1
- pyrimidine nucleobases salvage I: 1, 1
- UDP-alpha-D-galactose biosynthesis: 1, 1
- colanic acid building blocks biosynthesis: 1, 1
- UDP-N-acetyl-D-galactosamine biosynthesis I: 1, 1
- propane degradation I: 1, 1
- propane degradation II: 1, 1
- 2,5-xylenol and 3,5-xylenol degradation: 1, 4
- sucrose degradation V (sucrose alpha-glucosidase): 1, 2
- Methanobacterium thermoautotrophicum biosynthetic metabolism: 1, 2
- 4-amino-2-methyl-5-diphosphomethylpyrimidine biosynthesis: 1, 1
- (S)-propane-1,2-diol degradation: 1, 1
- pyrimidine deoxyribonucleosides salvage: 1, 1
- L-threonine biosynthesis: 1, 1
- L-threonine degradation V: 1, 1
- fermentation to 2-methylbutanoate: 1, 2
- thiamine diphosphate biosynthesis IV (eukaryotes): 1, 1
- L-phenylalanine biosynthesis III (cytosolic, plants): 1, 1
- tetrapyrrole biosynthesis II (from glycine): 1, 1
- D-galactosamine and N-acetyl-D-galactosamine degradation: 1, 1
- N-acetyl-D-galactosamine degradation: 1, 1
- galactitol degradation: 1, 1
- lactose and galactose degradation I: 1, 1
- UDP-alpha-D-glucose biosynthesis I: 1, 1
- glycogen biosynthesis III (from alpha-maltose 1-phosphate): 1, 1
- glycogen degradation II: 1, 1
- starch degradation III: 1, 1
- starch degradation V: 1, 1
- streptomycin biosynthesis: 1, 1
- L-arginine degradation II (AST pathway): 1, 1
- cardiolipin biosynthesis II: 1, 1
- cardiolipin biosynthesis III: 1, 1
- phosphatidylglycerol biosynthesis I (plastidic): 1, 1
- phosphatidylglycerol biosynthesis II (non-plastidic): 1, 1
- sulfoacetaldehyde degradation I: 1, 3
- sulfolactate degradation II: 1, 3
- 1,5-anhydrofructose degradation: 1, 2
- D-sorbitol biosynthesis I: 1, 2
- GDP-mannose biosynthesis: 1, 2
- formaldehyde oxidation I: 1, 2
- sucrose biosynthesis III: 1, 2
- spermidine biosynthesis I: 1, 1
- coenzyme A biosynthesis I (prokaryotic): 1, 1
- coenzyme A biosynthesis II (eukaryotic): 1, 1
- L-proline biosynthesis II (from arginine): 1, 1
- 2'-deoxymugineic acid phytosiderophore biosynthesis: 1, 1
- L-methionine degradation I (to L-homocysteine): 1, 1
- S-adenosyl-L-methionine biosynthesis: 1, 1
- S-adenosyl-L-methionine cycle II: 1, 1
- ethylene biosynthesis I (plants): 1, 1
- S-methyl-5-thio-alpha-D-ribose 1-phosphate degradation II: 1, 1
- NAD salvage pathway I (PNC VI cycle): 1, 1
- NAD salvage pathway II (PNC IV cycle): 1, 1
- NAD salvage pathway V (PNC V cycle): 1, 1
- pyridine nucleotide cycling (plants): 1, 1
- NAD phosphorylation and dephosphorylation: 1, 1
- NAD phosphorylation and transhydrogenation: 1, 1
- NAD/NADH phosphorylation and dephosphorylation: 1, 1
- NAD/NADP-NADH/NADPH mitochondrial interconversion (yeast): 1, 1
- peptidoglycan maturation (meso-diaminopimelate containing): 1, 2
- L-histidine degradation III: 1, 1
- 3-hydroxy-L-homotyrosine biosynthesis: 1, 1
- L-ascorbate degradation II (bacterial, aerobic): 1, 1
- L-lyxose degradation: 1, 1
- L-leucine degradation IV (Stickland reaction): 1, 2